AGORA2 Enterococcus faecalis ERV103: Miscellaneous
Organism: Enterococcus faecalis ERV103
13 reactions and 19 genes.

1. Amide hydrolase
   Amide + H2O <-> R total + Ammonium  (cytosol)
   Genes: HMPREF1328_RS11090 or HMPREF1328_RS10520

2. cyclic 2,3-diphosphoglycerate synthase
   2,3-bisphosphonato-D-glycerate(5-) + ATP + H+ <-> ADP + Cyclic 2,3-bisphospho-D-glycerate + phosphate  (cytosol)
   Genes: WP_002367570.1 or HMPREF1328_RS16540

3. D-Glyceraldehyde 3-phosphate phosphatase
   L-arginine + Glyceraldehyde 3-phosphate <-> H+ + L-N2-(2-Carboxyethyl)arginine + phosphate  (cytosol)
   Genes: WP_002357969.1 or HMPREF1328_RS11215 or HMPREF1328_RS15440 or WP_002356562.1

4. Carboxylic Acid Dissociation, EC 4.2.1.1
   CO2 + H2O <-> H+ + Bicarbonate  (cytosol)
   Genes: WP_002381850.1
   MetaNetX MNXR2856

5. S-Adenosyl-L-Methionine:tRNA Guanine N7-Methyltransferase;, EC 2.1.1.33
   tRNA-Containing-N7-Methylguanine + S-Adenosyl-L-homocysteine + H+ <-> tRNA-Guanine + S-Adenosyl-L-methionine  (cytosol)
   Genes: WP_002387062.1
   Rhea 42711; KEGG R00600

6. alcohol:NAD+ oxidoreductase
   2-Hydroxymethylnaphthalene + NAD+ <-> 2-Naphthaldehyde + H+ + NADH  (cytosol)
   Genes: HMPREF1328_RS05275 or WP_002359028.1 or HMPREF1328_RS07000 or WP_002382342.1 or HMPREF1328_RS06105

7. alcohol:NAD+ oxidoreductase
   1-Hydroxymethylnaphthalene + NAD+ <-> 1-Naphthaldehyde + H+ + NADH  (cytosol)
   Genes: HMPREF1328_RS07000 or WP_002359028.1 or HMPREF1328_RS05275 or HMPREF1328_RS06105 or WP_002382342.1

8. primary_alcohol:NAD+ oxidoreductase
   Primary alcohol + NAD+ <-> Aldehyde + H+ + NADH  (cytosol)
   Genes: WP_002382342.1 or HMPREF1328_RS06105 or WP_002359028.1 or HMPREF1328_RS05275 or HMPREF1328_RS07000

9. [Acetyl-CoA carboxylase] phosphate phosphohydrolase
   [Acetyl-CoA carboxylase] phosphate + H2O <-> [Acetyl-CoA carboxylase] + H+ + phosphate  (cytosol)
   Genes: WP_002383276.1

10. Peroxidase (Multiple Substrates), EC 1.11.1.21, 1.11.1.6, 1.11.1.7
   Hydrogen peroxide + methanol -> formaldehyde + 2 H2O  (cytosol)
   Genes: WP_002379460.1 or HMPREF1328_RS07175
   Rhea 30694; KEGG R00602; MetaNetX MNXR103159

11. Secondary_alcohol:NAD+ oxidoreductase
   Secondary alcohol + NAD+ <-> H+ + Ketone + NADH  (cytosol)
   Genes: HMPREF1328_RS05275 or WP_002359028.1 or HMPREF1328_RS07000 or HMPREF1328_RS06105 or WP_002382342.1

12. CTP:D-Tagatose 6-Phosphate 1-Phosphotransferase
   D-tagatofuranose 6-phosphate(2-) + CTP <-> D-tagatofuranose 1,6-bisphosphate(4-) + CDP + H+  (cytosol)
   Genes: HMPREF1328_RS09240
   MetaNetX MNXR105355

13. ITP:D-Tagatose 6-Phosphate 1-Phosphotransferase
   D-tagatofuranose 6-phosphate(2-) + ITP(3-) <-> D-tagatofuranose 1,6-bisphosphate(4-) + H+ + IDP(3-)  (cytosol)
   Genes: HMPREF1328_RS09240
   MetaNetX MNXR105356